Methylglyoxal Metabolism in an organism or community that the file does not name
Subsystem of SRR9205996.asm1 (Gibbons-Lab/2021_microbiome_course_data), a genome-scale metabolic model of an organism or community that the file does not name. It holds 4 reactions and 9 genes.
The model file names no subsystems; reactions are grouped by the subsystem or pathway that their identifiers have in BiGG, VMH, KEGG or MetaCyc, so a group may be only a fragment of its pathway.

reaction | equation | compartment | EC | gene rule | PMID
AACTOOR: Aminoacetone:oxygen oxidoreductase(deaminating)(flavin-containing) | Aminoacetone + H2O + O2 => Hydrogen peroxide + Methylglyoxal + Ammonium | cytosol | 1.4.3.21, 1.4.3.4, 1.4.3.6 | - | -
ALR2: Aldose reductase (methylglyoxal) | H+ + Methylglyoxal + Nicotinamide adenine dinucleotide phosphate - reduced => Acetol cytosol + Nicotinamide adenine dinucleotide phosphate | cytosol | 1.1.1.- | k141_10_207 or k141_17_61 or k141_19_32 or k141_21_251 or k141_21_253 or k141_21_278 or k141_34_200 or k141_37_51 | -
LALDO2x: D-Lactaldehyde:NAD+ 1-oxidoreductase | H+ + Methylglyoxal + Nicotinamide adenine dinucleotide - reduced => D-Lactaldehyde + Nicotinamide adenine dinucleotide | cytosol | 1.1.1.78, 1.1.1.79 | k141_21_251 | -
GLYOX: Hydroxyacylglutathione hydrolase | H2O + (R)-S-Lactoylglutathione => Reduced glutathione + H+ + D-Lactate | cytosol | 3.1.2.6 | k141_21_42 | -

Genes: k141_10_207, k141_17_61, k141_19_32, k141_21_251, k141_21_253, k141_21_278, k141_34_200, k141_37_51, k141_21_42